Pathway: Lysine biosynthesis - Stenotrophomonas maltophilia JV3
KEGG pathway buj00300
Organism: Stenotrophomonas maltophilia JV3 (Prokaryotes > Bacteria > other Gammaproteobacteria > Stenotrophomonas)
Genes are placed on KEGG's reference pathway by orthology. The organism may not use every step.
Class: Metabolism > Amino acid metabolism

[Lysine biosynthesis, succinyl-DAP pathway, aspartate => lysine (module M00016, complete in this genome)]
1) L-Aspartate => 4-Phospho-L-aspartate. ATP + L-Aspartate <=> ADP + 4-Phospho-L-aspartate (R00480, EC 2.7.2.4). Catalysed by bifunctional aspartokinase / homoserine dehydrogenase 1: BurJV3_1807; bifunctional diaminopimelate decarboxylase / aspartate kinase: BurJV3_1005.
2) 4-Phospho-L-aspartate => L-Aspartate 4-semialdehyde. L-Aspartate 4-semialdehyde + Orthophosphate + NADP+ <=> 4-Phospho-L-aspartate + NADPH + H+ (R02291, EC 1.2.1.11). Catalysed by aspartate-semialdehyde dehydrogenase: BurJV3_2880.
3) L-Aspartate 4-semialdehyde => (2S,4S)-4-Hydroxy-2,3,4,5-tetrahydrodipicolinate. L-Aspartate 4-semialdehyde + Pyruvate <=> (2S,4S)-4-Hydroxy-2,3,4,5-tetrahydrodipicolinate + H2O (R10147, EC 4.3.3.7). Catalysed by 4-hydroxy-tetrahydrodipicolinate synthase: BurJV3_1559, BurJV3_1785.
4) (2S,4S)-4-Hydroxy-2,3,4,5-tetrahydrodipicolinate => 2,3,4,5-Tetrahydrodipicolinate. 2,3,4,5-Tetrahydrodipicolinate + NAD+ + H2O <=> (2S,4S)-4-Hydroxy-2,3,4,5-tetrahydrodipicolinate + NADH + H+ (R04198, EC 1.17.1.8). Catalysed by 4-hydroxy-tetrahydrodipicolinate reductase: BurJV3_1869. Alternatively: 2,3,4,5-Tetrahydrodipicolinate + NADP+ + H2O <=> (2S,4S)-4-Hydroxy-2,3,4,5-tetrahydrodipicolinate + NADPH + H+ (R04199, EC 1.17.1.8). Catalysed by 4-hydroxy-tetrahydrodipicolinate reductase: BurJV3_1869.
5) 2,3,4,5-Tetrahydrodipicolinate => N-Succinyl-2-L-amino-6-oxoheptanedioate. Succinyl-CoA + 2,3,4,5-Tetrahydrodipicolinate + H2O <=> CoA + N-Succinyl-2-L-amino-6-oxoheptanedioate (R04365, EC 2.3.1.117). Catalysed by 2,3,4,5-tetrahydropyridine-2,6-dicarboxylate N-succinyltransferase: BurJV3_1265.
6) N-Succinyl-2-L-amino-6-oxoheptanedioate <=> N-Succinyl-LL-2,6-diaminoheptanedioate. N-Succinyl-LL-2,6-diaminoheptanedioate + 2-Oxoglutarate <=> N-Succinyl-2-L-amino-6-oxoheptanedioate + L-Glutamate (R04475, EC 2.6.1.17). Catalysed by acetylornithine/N-succinyldiaminopimelate aminotransferase: BurJV3_3322.
7) N-Succinyl-LL-2,6-diaminoheptanedioate => LL-2,6-Diaminoheptanedioate. N-Succinyl-LL-2,6-diaminoheptanedioate + H2O <=> Succinate + LL-2,6-Diaminoheptanedioate (R02734, EC 3.5.1.18). Catalysed by succinyl-diaminopimelate desuccinylase: BurJV3_1268.
8) LL-2,6-Diaminoheptanedioate <=> meso-2,6-Diaminoheptanedioate (R02735, EC 5.1.1.7). Catalysed by diaminopimelate epimerase: BurJV3_3517.
9) meso-2,6-Diaminoheptanedioate => L-Lysine. meso-2,6-Diaminoheptanedioate <=> L-Lysine + CO2 (R00451, EC 4.1.1.20). Catalysed by bifunctional diaminopimelate decarboxylase / aspartate kinase: BurJV3_1005.

[Further reactions]
- meso-2,6-Diaminoheptanedioate => UDP-N-acetylmuramoyl-L-alanyl-gamma-D-glutamyl-meso-2,6-diaminopimelate. ATP + UDP-N-acetylmuramoyl-L-alanyl-D-glutamate + meso-2,6-Diaminoheptanedioate <=> ADP + Orthophosphate + UDP-N-acetylmuramoyl-L-alanyl-gamma-D-glutamyl-meso-2,6-diaminopimelate (R02788, EC 6.3.2.13). Catalysed by UDP-N-acetylmuramoyl-L-alanyl-D-glutamate--2,6-diaminopimelate ligase: BurJV3_0616.
- UDP-N-acetylmuramoyl-L-alanyl-gamma-D-glutamyl-meso-2,6-diaminopimelate => UDP-N-acetylmuramoyl-L-alanyl-D-glutamyl-6-carboxy-L-lysyl-D-alanyl-D-alanine. ATP + UDP-N-acetylmuramoyl-L-alanyl-gamma-D-glutamyl-meso-2,6-diaminopimelate + D-Alanyl-D-alanine <=> ADP + Orthophosphate + UDP-N-acetylmuramoyl-L-alanyl-D-glutamyl-6-carboxy-L-lysyl-D-alanyl-D-alanine (R04617, EC 6.3.2.10). Catalysed by UDP-N-acetylmuramoyl-tripeptide--D-alanyl-D-alanine ligase: BurJV3_0617.
- L-Homoserine <=> L-Aspartate 4-semialdehyde. L-Homoserine + NAD+ <=> L-Aspartate 4-semialdehyde + NADH + H+ (R01773, EC 1.1.1.3). Catalysed by homoserine dehydrogenase: BurJV3_3077; bifunctional aspartokinase / homoserine dehydrogenase 1: BurJV3_1807.
- L-Homoserine <=> L-Aspartate 4-semialdehyde. L-Homoserine + NADP+ <=> L-Aspartate 4-semialdehyde + NADPH + H+ (R01775, EC 1.1.1.3). Catalysed by homoserine dehydrogenase: BurJV3_3077; bifunctional aspartokinase / homoserine dehydrogenase 1: BurJV3_1807.

[Modules complete in this genome]
- Lysine biosynthesis, succinyl-DAP pathway, aspartate => lysine (M00016)
